Pathway: Nonribosomal peptide structures - Rhodothermus marinus SG0.5JP17-172
KEGG pathway rmg01054
Organism: Rhodothermus marinus SG0.5JP17-172 (Prokaryotes > Bacteria > Rhodothermota > Rhodothermus)
Genes are placed on KEGG's reference pathway by orthology. The organism may not use every step.
Class: Metabolism > Metabolism of terpenoids and polyketides

## Genes
- Rhom172_2417: aspartate racemase [K01779; EC 5.1.1.13]
